Peptidoglycan biosynthesis in Gardnerella vaginalis
Subsystem of 2702.147 (emmamglass/bacterialvaginosis_interactions), a genome-scale metabolic model of Gardnerella vaginalis. It holds 8 reactions and 7 genes.
The model file names no subsystems; reactions are grouped by the subsystem or pathway that their identifiers have in BiGG, VMH, KEGG or MetaCyc, so a group may be only a fragment of its pathway.
Gene identifiers with a prefix, such as gva:HMPREF0424_1105, appear to be sequence matches in KEGG and can belong to other species.

1. Udp-N-Acetylmuramoyl-L-Alanyl-D-Glutamyl-L-Lysine:Alanyl-D-Alanine Ligase (Adp-Forming) (rxn03140_c), EC 6.3.2.10
   UDP-N-acetylmuramoyl-L-alanyl-D-glutamyl-L-lysine + ATP + Ala-Ala <=> UDP-N-acetylmuramoyl-L-alanyl-D-glutamyl-L-lysyl-D-alanyl-D-alanine + ADP + Phosphate + H+  (cytosol)
   Genes: gva:HMPREF0424_1105 or thu:AC731_011185

2. Undecaprenyl-diphosphate phosphohydrolase (rxn03901_c), EC 3.6.1.27
   Bactoprenyl diphosphate + H2O => Phosphate + 2 H+ + Undecaprenylphosphate  (cytosol)
   Genes: asla:NCTC11923_00746 or csq:CSCA_3470

3. Udpmurac(Oyl-L-Ala-D-Gamma-Glu-L-Lys-D-Ala-D-Ala):Undecaprenyl-Phosphate Phospho-N-Acetylmuramoyl-Pentapeptide-Transferase (rxn03903_c), EC 2.7.8.13
   Undecaprenylphosphate + UDPMurAc(oyl-L-Ala-D-gamma-Glu-L-Lys-D-Ala-D-Ala) <=> MurAc(oyl-L-Ala-D-gamma-Glu-L-Lys-D-Ala-D-Ala)-diphospho- undecaprenol + UMP  (cytosol)
   Genes: gva:HMPREF0424_1104

4. Udp-N-Acetylmuramoyl-L-Alanyl-Gamma-D-Glutamyl-Meso-2,6-Diaminopimeloyl-D-Alanyl-D-Alanine:Undecaprenyl-Phosphate Phospho-N-Acetylmuramoyl-Pentapeptide-Transferase (rxn03904_c), EC 2.7.8.13
   Undecaprenylphosphate + UDP-N-acetylmuramoyl-L-alanyl-D-glutamyl-6-carboxy-L-lysyl-D-alanyl- D-alanine <=> Undecaprenyl-diphospho-N-acetylmuramoyl-L-alanyl-D-glutamyl-meso-2-6-diaminopimeloyl-D-alanyl-D-alanine + UMP  (cytosol)
   Genes: gva:HMPREF0424_1104

5. Udp-N-Acetyl-D-Glucosamine:Undecaprenyl-Diphospho-N-Acetylmuramoyl-L-Alanyl-Gamma-D-Glutamyl-Meso-2,6-Diaminopimeloyl-D-Alanyl-D-Alanine 4-Beta-N-Acetylglucosaminlytransferase (rxn03408_c), EC 2.4.1.227
   Undecaprenyl-diphospho-N-acetylmuramoyl-L-alanyl-D-glutamyl-meso-2-6-diaminopimeloyl-D-alanyl-D-alanine + UDP-N-acetylglucosamine <=> Undecaprenyl-diphospho-N-acetylmuramoyl--N-acetylglucosamine-L-ala-D-glu-meso-2-6-diaminopimeloyl-D-ala-D-ala + UDP  (cytosol)
   Genes: lxy:O159_16300 or gva:HMPREF0424_1101

6. Udp-N-Acetyl-D-Glucosamine:N-Acetyl-Alpha-D-Muramyl(Oyl-L-Ala-Gamma-D-Glu-L-Lys-D-Ala-D-Ala)-Diphosphoundecaprenol 4-Beta-N-Acetylglucosaminlytransferase (rxn03933_c), EC 2.4.1.227
   UDP-N-acetylglucosamine + MurAc(oyl-L-Ala-D-gamma-Glu-L-Lys-D-Ala-D-Ala)-diphospho- undecaprenol <=> Undecaprenyl-diphospho-N-acetylmuramoyl-(N-acetylglucosamine)-L-alanyl-gamma-D-glutamyl-L-lysyl-D-alanyl-D-alanine + UDP  (cytosol)
   Genes: lxy:O159_16300 or gva:HMPREF0424_1101

7. UDP-N-acetylmuramoyl-L-alanyl-D-glutamate:L-lysine ligase (rxn02010_c), EC 6.3.2.7
   ATP + L-Lysine + UDP-N-acetylmuramoyl-L-alanyl-D-glutamate => UDP-N-acetylmuramoyl-L-alanyl-gamma-D-glutamyl-L-lysine + ADP + Phosphate + H+  (cytosol)

8. UDP-N-acetylmuramoyl-L-alanyl-D-glutamyl-L-lysine:alanyl-D-alanine (rxn03141_c), EC 6.3.2.10
   UDP-N-acetylmuramoyl-L-alanyl-gamma-D-glutamyl-L-lysine + ATP + Ala-Ala => UDPMurAc(oyl-L-Ala-D-gamma-Glu-L-Lys-D-Ala-D-Ala) + ADP + Phosphate + H+  (cytosol)